AGORA2 Streptococcus pneumoniae GA47502: Inositol phosphate metabolism
Organism: Streptococcus pneumoniae GA47502
3 reactions and 1 gene.

1. Myo-Inositol 1-Phosphatase (MI1PP), EC 3.1.3.25
   H2O + 1D-myo-inositol 1-phosphate(2-) → myo-inositol + phosphate  (cytosol)
   Genes: SPAR98_RS10765

2. Myo-Inositol 3-Phosphatase (MI3PP), EC 3.1.3.25
   H2O + 1D-myo-inositol 3-phosphate(2-) → myo-inositol + phosphate  (cytosol)
   Genes: SPAR98_RS10765

3. Myo-Inositol 4-Phosphatase (MI4PP), EC 3.1.3.25
   H2O + 1D-myo-inositol 4-phosphate(2-) → myo-inositol + phosphate  (cytosol)
   Genes: SPAR98_RS10765